# Oxidative phosphorylation - Ralstonia pseudosolanacearum FQY_4
KEGG pathway rse00190
Organism: Ralstonia pseudosolanacearum FQY_4 (Prokaryotes > Bacteria > Betaproteobacteria > Ralstonia)
Derived from the reference map by orthology, which does not show that the pathway is active here.
Class: Metabolism > Energy metabolism

Reactions
Succinate + Quinone => Fumarate + Hydroquinone. Quinone + Succinate <=> Hydroquinone + Fumarate (R02164, EC 1.3.5.1). Catalysed by succinate dehydrogenase flavoprotein subunit: F504_1943; succinate dehydrogenase iron-sulfur subunit: F504_1942; succinate dehydrogenase cytochrome b subunit: F504_1945; succinate dehydrogenase membrane anchor subunit: F504_1944.
Ubiquinone + NADH + H+ => Ubiquinol + NAD+. Ubiquinone + NADH + H+ + 4 H+ <=> Ubiquinol + NAD+ + 4 H+ (R11945, EC 7.1.1.2). Catalysed by NADH-quinone oxidoreductase subunit A: F504_2016; NADH-quinone oxidoreductase subunit B: F504_2015; NADH-quinone oxidoreductase subunit C: F504_2014; NADH-quinone oxidoreductase subunit D: F504_2013; NADH-quinone oxidoreductase subunit E: F504_2012; NADH-quinone oxidoreductase subunit F: F504_2011, F504_1368; NADH-quinone oxidoreductase subunit G: F504_2010; NADH-quinone oxidoreductase subunit H: F504_2009; NADH-quinone oxidoreductase subunit I: F504_2008; NADH-quinone oxidoreductase subunit J: F504_2007; NADH-quinone oxidoreductase subunit K: F504_2006; NADH-quinone oxidoreductase subunit L: F504_2005; NADH-quinone oxidoreductase subunit M: F504_2004; NADH-quinone oxidoreductase subunit N: F504_2003.

Other genes on the map
F504_2189: NADH dehydrogenase [K03885; EC 1.6.5.9]
F504_2893: Ubiquinol-cytochrome C reductase iron-sulfur subunit [K00411; EC 7.1.1.8]
F504_2892: Ubiquinol--cytochrome c reductase, cytochrome B subunit [K00412]
F504_2891: ubiquinol cytochrome C oxidoreductase, cytochrome C1 subunit [K00413]
F504_393: Heme O synthase, protoheme IX farnesyltransferase [K02257; EC 2.5.1.141]
F504_2846: Cytochrome O ubiquinol oxidase subunit IV [K02300]
F504_1531: Cytochrome O ubiquinol oxidase subunit IV [K02300]
F504_5038: Putative subunit of Alternative cytochrome c oxidase [K02277; EC 7.1.1.9]
coxO (F504_5036): Alternative cytochrome c oxidase polypeptide CoxO [K02276; EC 7.1.1.9]
coxP (F504_5037): Alternative cytochrome c oxidase polypeptide CoxP [K02276; EC 7.1.1.9]
F504_388: Cytochrome c oxidase polypeptide III [K02276; EC 7.1.1.9]
coxN (F504_5035): Alternative cytochrome c oxidase polypeptide CoxN [K02274; EC 7.1.1.9]
F504_384: Cytochrome c oxidase polypeptide I [K02274; EC 7.1.1.9]
coxM (F504_5034): Alternative cytochrome c oxidase polypeptide CoxM [K02275; EC 7.1.1.9]
F504_383: Cytochrome c oxidase polypeptide II [K02275; EC 7.1.1.9]
F504_5129: Cytochrome c oxidase, subunit II [K02275; EC 7.1.1.9]
F504_386: Cytochrome oxidase biogenesis protein Cox11-CtaG, copper delivery to Cox1 [K02258]
F504_392: Heme A synthase, cytochrome oxidase biogenesis protein Cox15-CtaA [K02259; EC 1.17.99.9]
ccoN (F504_4210): Cytochrome c oxidase subunit CcoN [K00404; EC 7.1.1.9]
ccoN (F504_1305): Cytochrome c oxidase subunit CcoN [K00404; EC 7.1.1.9]
ccoO (F504_4211): Cytochrome c oxidase subunit CcoO [K00405]
ccoO (F504_1306): Cytochrome c oxidase subunit CcoO [K00405]
ccoQ (F504_1307): Cytochrome c oxidase subunit CcoQ [K00407]
ccoP (F504_1308): Cytochrome c oxidase subunit CcoP [K00406]
F504_2847: Cytochrome O ubiquinol oxidase subunit III [K02299]
F504_1532: Cytochrome O ubiquinol oxidase subunit III [K02299]
F504_2848: Cytochrome O ubiquinol oxidase subunit I [K02298; EC 7.1.1.3]
F504_1533: Cytochrome O ubiquinol oxidase subunit I [K02298; EC 7.1.1.3]
F504_2849: Cytochrome O ubiquinol oxidase subunit II [K02297; EC 7.1.1.3]
F504_1534: Cytochrome O ubiquinol oxidase subunit II [K02297; EC 7.1.1.3]
F504_4740: Cytochrome d ubiquinol oxidase subunit I [K00425; EC 7.1.1.7]
F504_4705: putative Cytochrome bd2, subunit I [K00425; EC 7.1.1.7]
F504_4704: putative Cytochrome bd2, subunit II [K00426; EC 7.1.1.7]
soxD (F504_3301): Sulfite dehydrogenase cytochrome subunit SoxD [K08738]
F504_3367: ATP synthase alpha chain [K02111; EC 7.1.2.2, 7.2.2.1]
F504_3365: ATP synthase beta chain [K02112; EC 7.1.2.2, 7.2.2.1]
F504_3366: ATP synthase gamma chain [K02115]
F504_3368: ATP synthase delta chain [K02113]
F504_3364: ATP synthase epsilon chain [K02114]
F504_4410: ATP synthase epsilon chain [K02114]
F504_3371: ATP synthase A chain [K02108]
F504_3369: ATP synthase B chain [K02109]
F504_3370: ATP synthase C chain [K02110]
F504_2300: Inorganic pyrophosphatase [K01507; EC 3.6.1.1]
F504_1827: Polyphosphate kinase [K00937; EC 2.7.4.1]

Modules complete in this genome
Cytochrome c oxidase, cbb3-type (M00156)
NADH:quinone oxidoreductase, prokaryotes (M00144)
Succinate dehydrogenase, prokaryotes (M00149)
Cytochrome bc1 complex respiratory unit (M00151)
Cytochrome c oxidase, prokaryotes (M00155)
Cytochrome o ubiquinol oxidase (M00417)
F-type ATPase, prokaryotes and chloroplasts (M00157)
